One subsystem of iCN718 strain model 470.2929, a genome-scale metabolic model of Acinetobacter baumannii strain 470.2929: 9 reactions and 8 genes.

- H2O + Thiamin ⇌ 4-Amino-5-hydroxymethyl-2-methylpyrimidine + 4-Methyl-5-(2-hydroxyethyl)-thiazole + H+ in the cytosol. Thiaminase (EC 3.5.99.2), encoded by ABAYE0200.
- 4-Amino-5-hydroxymethyl-2-methylpyrimidine + ATP C10H12N5O13P3 → 4-Amino-2-methyl-5-phosphomethylpyrimidine + ADP C10H12N5O10P2 + H+ in the cytosol. Hydroxymethylpyrimidine kinase (ATP) (EC 2.7.1.49), encoded by ABAYE2989.
- 4-Amino-2-methyl-5-phosphomethylpyrimidine + ATP C10H12N5O13P3 → 2-Methyl-4-amino-5-hydroxymethylpyrimidine diphosphate + ADP C10H12N5O10P2 in the cytosol. Phosphomethylpyrimidine kinase (EC 2.7.4.7), encoded by ABAYE2989.
- 2-Methyl-4-amino-5-hydroxymethylpyrimidine diphosphate + 4-Methyl-5-(2-phosphoethyl)-thiazole + H+ → Diphosphate + Thiamin monophosphate in the cytosol. Thiamine-phosphate diphosphorylase (EC 2.5.1.3), encoded by ABAYE1010.
- ATP C10H12N5O13P3 + Thiamin monophosphate → ADP C10H12N5O10P2 + Thiamine diphosphate in the cytosol. Thiamine-phosphate kinase (EC 2.7.4.16), encoded by ABAYE0093.
- H2O + Thiamine diphosphate ⇌ H+ + Phosphate + Thiamin monophosphate in the cytosol. Thiamin pyrophosphatase (EC 3.6.1, 3.6.1.-, 3.6.1.15), encoded by ABAYE3296.
- 4-Methyl-5-(2-hydroxyethyl)-thiazole + ATP C10H12N5O13P3 ⇌ 4-Methyl-5-(2-phosphoethyl)-thiazole + ADP C10H12N5O10P2 + H+ in the cytosol. Hydroxyethylthiazole kinase (EC 2.7.1.50), encoded by ABAYE1466.
- 5-amino-1-(5-phospho-D-ribosyl)imidazole → 4-Amino-5-hydroxymethyl-2-methylpyrimidine in the cytosol. TBT, encoded by ABAYE3518.
- Glycine ⇌ Iminoglycine in the cytosol. DAAO, encoded by ABAYE2910.

Subsystem: Thiamine metabolism